One subsystem of AGORA2 Enterococcus faecalis TX2134, a genome-scale metabolic model of Enterococcus faecalis TX2134, version 2.01: 29 reactions and 36 genes.

- H2O + Salicin 6-phosphate -> 2-(Hydroxymethyl)phenol + D-Glucose 6-phosphate in the cytosol. 6-phospho-beta-glucosidase (EC 3.2.1.86), encoded by 749518.3.peg.2286 or 749518.3.peg.2859 or (749518.3.peg.487 and 749518.3.peg.799) or 749518.3.peg.59 or (749518.3.peg.817 and 749518.3.peg.818).
- D-Glucose 6-phosphate <-> beta-D-glucose 6-phosphate in the cytosol. alpha-D-Glucose 6-phosphate ketol-isomerase (EC 5.3.1.9), encoded by 749518.3.peg.2851.
- beta-D-glucose 6-phosphate <-> D-Fructose 6-phosphate in the cytosol. beta-D-Glucose 6-phosphate ketol-isomerase (EC 5.3.1.9), encoded by 749518.3.peg.2851.
- ATP + D-Fructose 6-phosphate -> ADP + D-Fructose 1,6-bisphosphate + H+ in the cytosol. Phosphofructokinase (EC 2.7.1.11), encoded by 749518.3.1053_22.peg.
- D-Fructose 1,6-bisphosphate <-> Dihydroxyacetone phosphate + Glyceraldehyde 3-phosphate in the cytosol. Fructose-Bisphosphate Aldolase (EC 4.1.2.13), encoded by 749518.3.711_5.peg.
- Dihydroxyacetone phosphate <-> Glyceraldehyde 3-phosphate in the cytosol. Triose-Phosphate Isomerase (EC 5.3.1.1), encoded by 749518.3.1401_45.peg.
- Glyceraldehyde 3-phosphate + NAD+ + phosphate <-> 3-Phospho-D-glyceroyl phosphate + H+ + NADH in the cytosol. Glyceraldehyde-3-Phosphate Dehydrogenase (EC 1.2.1.12, 1.2.1.59), no gene assigned.
- 3-Phospho-D-glycerate + ATP <-> 3-Phospho-D-glyceroyl phosphate + ADP in the cytosol. Phosphoglycerate Kinase (EC 2.7.2.3), encoded by 749518.3.1402_30.peg.
- D-Fructose 1,6-bisphosphate + H2O -> D-Fructose 6-phosphate + phosphate in the cytosol. Fructose-Bisphosphatase (EC 3.1.3.11), encoded by 749518.3.590_9.peg.
- D-Glucose 6-phosphate <-> D-Fructose 6-phosphate in the cytosol. Glucose-6-Phosphate Isomerase (EC 5.3.1.9), encoded by 749518.3.2851_27.peg.
- beta D-Glucose 1-phosphate <-> beta-D-glucose 6-phosphate in the cytosol. phosphoglucomutase (EC 5.4.2.2), encoded by 749518.3.peg.2072 or 749518.3.peg.903.
- D-Glucose 1-phosphate <-> D-Glucose 6-phosphate in the cytosol. Phosphoglucomutase (EC 5.4.2.2, 5.4.2.5, 5.4.2.8), no gene assigned.
- H2O + Salicin 6-phosphate -> 2-(Hydroxymethyl)phenol + beta-D-glucose 6-phosphate in the cytosol. Salicin 6 phosphate glucohydrolase (EC 3.2.1.86), encoded by 749518.3.peg.2286 or 749518.3.peg.2859 or (749518.3.peg.487 and 749518.3.peg.799) or 749518.3.peg.59 or (749518.3.peg.817 and 749518.3.peg.818).
- Arbutin 6-phosphate + H2O -> D-Glucose 6-phosphate + Hydroquinone in the cytosol. Arbutin 6-phosphate glucohydrolase (EC 3.2.1.86), encoded by 749518.3.peg.2286 or 749518.3.peg.2859 or (749518.3.peg.487 and 749518.3.peg.799) or 749518.3.peg.59 or (749518.3.peg.817 and 749518.3.peg.818).
- Arbutin 6-phosphate + H2O -> beta-D-glucose 6-phosphate + Hydroquinone in the cytosol. Arbutin 6-phosphate glucohydrolase (EC 3.2.1.86), encoded by 749518.3.peg.2286 or 749518.3.peg.2859 or (749518.3.peg.487 and 749518.3.peg.799) or 749518.3.peg.59 or (749518.3.peg.817 and 749518.3.peg.818).
- Ethanol + NAD+ <-> Acetaldehyde + H+ + NADH in the cytosol. alcohol dehydrogenase (ethanol) (EC 1.1.1.1, 1.1.1.71), encoded by 749518.3.peg.2336 or (749518.3.peg.459 and 749518.3.peg.848).
- 6-Phospho-beta-D-glucosyl-(1,4)-D-glucose + H2O -> D-Glucose 6-phosphate + D-glucose in the cytosol. 6-phospho-beta-glucosidase (EC 3.2.1.86), encoded by 749518.3.peg.2286 or 749518.3.peg.2859 or (749518.3.peg.487 and 749518.3.peg.799) or 749518.3.peg.59 or (749518.3.peg.817 and 749518.3.peg.818).
- beta D-glucose <-> D-glucose in the cytosol. aldose 1-epimerase (glucose), reversible (EC 5.1.3.3), encoded by 749518.3.peg.734 or 749518.3.peg.902.
- ATP + D-glucose -> ADP + D-Glucose 6-phosphate + H+ in the cytosol. Hexokinase (D-Glucose:ATP) (EC 2.7.1.1, 2.7.1.2), encoded by 749518.3.peg.1635.
- D-Glycerate 2-phosphate <-> H2O + Phosphoenolpyruvate in the cytosol. Enolase (EC 4.2.1.11), encoded by 749518.3.1400_3.peg.
- ADP + H+ + Phosphoenolpyruvate -> ATP + Pyruvate in the cytosol. Pyruvate Kinase (EC 2.7.1.40), encoded by 749518.3.1054_36.peg.
- L-lactate + NAD+ <-> H+ + NADH + Pyruvate in the cytosol. L-Lactate Dehydrogenase (EC 1.1.1.27), encoded by 749518.3.peg.1915 or 749518.3.peg.2507.
- ATP + phosphate + Pyruvate -> AMP + H+ + Phosphoenolpyruvate + Diphosphate in the cytosol. Pyruvate,phosphate dikinase. (EC 2.7.9.1), encoded by 749518.3.peg.1033.
- ATP + D-Fructose 1-phosphate -> ADP + D-Fructose 1,6-bisphosphate + H+ in the cytosol. fructose-1-phosphate kinase (EC 2.7.1.56), encoded by 749518.3.peg.290.
- ATP + beta D-glucose -> ADP + beta-D-glucose 6-phosphate + H+ in the cytosol. ATPD-glucose 6-phosphotransferase (EC 2.7.1.1), encoded by 749518.3.peg.1635.
- S-Acetyldihydrolipoamide + CoA <-> Acetyl-CoA + dihydrolipoamide in the cytosol. pyruvate dehydrogenase (dihydrolipoamide) reversible (EC 2.3.1.12), encoded by 749518.3.peg.2915.
- dihydrolipoamide + NAD+ -> H+ + lipoamide + NADH in the cytosol. pyruvate dehydrogenase (dihydrolipoamide dehydrogenase) (EC 1.8.1.4), encoded by 749518.3.peg.2914 or 749518.3.peg.435.
- ATP + D-Tagatose 6-phosphate -> ADP + H+ + D-Tagatose 1,6-biphosphate in the cytosol. Phosphofructokinase (EC 2.7.1.11), encoded by 749518.3.peg.1053 or 749518.3.peg.1252 or 749518.3.peg.290 or 749518.3.peg.315.
- D-Glycerate 2-phosphate <-> 3-Phospho-D-glycerate in the cytosol. Phosphoglycerate Mutase (EC 5.4.2.1, 5.4.2.11, 5.4.2.12), encoded by 749518.3.1858_33.peg or 749518.3.2800_33.peg.

Subsystem: Glycolysis/gluconeogenesis